Cardiolipin Biosynthesis CL(11:0/a-17:0/18:2(9Z,11Z)/20:0) (SMP0186419)

Organism: Homo sapiens
Category: Metabolite Pathway / Metabolic

Description:
Cardiolipin (CL) is an important component of the inner mitochondrial membrane where it constitutes about 20% of the total lipid composition. It is essential for the optimal function of numerous enzymes that are involved in mitochondrial energy metabolism (Wikipedia). Cardiolipin biosynthesis occurs mainly in the mitochondria, but there also exists an alternative synthesis route for CDP-diacylglycerol that takes place in the endoplasmic reticulum. This second route may supplement this pathway. All membrane-localized enzymes are coloured dark green in the image. First, dihydroxyacetone phosphate (or glycerone phosphate) from glycolysis is used by the cytosolic enzyme glycerol-3-phosphate dehydrogenase [NAD(+)] to synthesize sn-glycerol 3-phosphate. Second, the mitochondrial outer membrane enzyme glycerol-3-phosphate acyltransferase esterifies an acyl-group to the sn-1 position of sn-glycerol 3-phosphate to form 1-acyl-sn-glycerol 3-phosphate (lysophosphatidic acid or LPA). Third, the enzyme 1-acyl-sn-glycerol-3-phosphate acyltransferase converts LPA into phosphatidic acid (PA or 1,2-diacyl-sn-glycerol 3-phosphate) by esterifying an acyl-group to the sn-2 position of the glycerol backbone. PA is then transferred to the inner mitochondrial membrane to continue cardiolipin synthesis. Fourth, magnesium-dependent phosphatidate cytidylyltransferase catalyzes the conversion of PA into CDP-diacylglycerol. Fifth, CDP-diacylglycerol--glycerol-3-phosphate 3-phosphatidyltransferase synthesizes phosphatidylglycerophosphate (PGP). Sixth, phosphatidylglycerophosphatase and protein-tyrosine phosphatase dephosphorylates PGP to form phosphatidylglycerol (PG). Last, cardiolipin synthase catalyzes the synthesis of cardiolipin by transferring a phosphatidyl group from a second CDP-diacylglycerol to PG. It requires a divalent metal cation cofactor.

References:
PMID 16678169, PMID 21173190, PMID 22409430, PMID 16460752, PMID 24549054, PMID 7772607, PMID 14702039, PMID 17974005